HS (PaulineGHG/aucomana): L-isoleucine biosynthesis II
Organism: an organism or community that the file does not name
5 reactions and 9 genes.

- H+ + pyruvate + 2-oxobutanoate => (S)-2-aceto-2-hydroxybutanoate + CO2 in the cytosol. 2-aceto-2-hydroxy-butyrate synthase, encoded by (EcHS_A3883) or (EcHS_A3986) or (EcHS_A0083) or (EcHS_A0084) or (EcHS_A3884) or (EcHS_A3985).
- L-isoleucine + 2-oxoglutarate <=> L-glutamate + (3S)-3-methyl-2-oxopentanoate in the cytosol. branched-chain-amino-acid transaminase, encoded by EcHS_A3987.
- (R)-2,3-dihydroxy-3-methylpentanoate => H2O + (3S)-3-methyl-2-oxopentanoate in the cytosol. 2,3-Dihydroxy-3-methylvalerate dehydratase, encoded by EcHS_A3988.
- (R)-citramalate <=> H2O + citraconate in the cytosol. (R)-2-Methylmalate hydro-lyase, encoded by EcHS_A0076.
- citraconate + H2O => (2R,3S)-3-methylmalate in the cytosol. RXN-7744, encoded by EcHS_A0076.

Genes: EcHS_A3883, EcHS_A3986, EcHS_A0083, EcHS_A0084, EcHS_A3884, EcHS_A3985, EcHS_A3987, EcHS_A3988, EcHS_A0076